Alanine and aspartate metabolism in Acinetobacter sp OIFC021
Subsystem of AGORA2 Acinetobacter sp OIFC021, a genome-scale metabolic model of Acinetobacter sp OIFC021, version 2.01. It holds 10 reactions and 20 genes.

- L-alanine ⇌ D-alanine in the cytosol. Alanine Racemase (EC 5.1.1.1), encoded by 903928.3.756.peg or 903928.3.1725.peg.
- 2 D-alanine + ATP → ADP + D-Alanyl-D-alanine + H+ + phosphate in the cytosol. D-alanine--D-alanine ligase (EC 6.3.2.4), no gene assigned.
- D-alanine + FAD + H2O → FADH2 + Ammonium + Pyruvate in the cytosol. D-Amino acid dehydrogenase (EC 1.4.99.1), encoded by ACIN5021_RS10050 or ACIN5021_RS13540.
- 2-methyl-3-oxopropanoate + L-alanine ⇌ (S)-3-aminoisobutyric acid + Pyruvate in the cytosol. ala-L[c]:3-oxopropanoate aminotransferase (EC 2.6.1.18), encoded by ACIN5021_RS08335.
- N(omega)-(L-Arginino)succinate ⇌ L-arginine + Fumarate in the cytosol. Argininosuccinate Lyase (EC 4.3.2.1), encoded by 903928.3.2775_25.peg or 903928.3.3003_26.peg.
- L-aspartate + ATP + L-citrulline → AMP + N(omega)-(L-Arginino)succinate + H+ + Diphosphate in the cytosol. Argininosuccinate Synthase (EC 6.3.4.5), encoded by 903928.3.945_23.peg.
- L-aspartate + ATP + L-glutamine + H2O → AMP + L-asparagine + L-glutamate + H+ + Diphosphate in the cytosol. Asparagine Synthase (Glutamine-Hydrolysing) (EC 6.3.5.4), no gene assigned.
- L-asparagine + H2O → L-aspartate + Ammonium in the cytosol. L-Asparagine Amidohydrolase / Cyanoamino Acid Metabolism / Nitrogen Metabolism Ec:3.5.1.1 Ec:3.5.1.38, encoded by 903928.3.1123_15.peg or 903928.3.3137_15.peg.
- L-aspartate → Fumarate + Ammonium in the cytosol. L-aspartase (EC 4.3.1.1), encoded by ACIN5021_RS11785.
- 2-Oxoglutarate + L-aspartate ⇌ L-glutamate + Oxaloacetate in the cytosol. Aspartate Transaminase (EC 2.6.1.1), encoded by 903928.3.1125.peg or 903928.3.2705.peg or 903928.3.3390.peg or 903928.3.3454.peg or 903928.3.467.peg or 903928.3.593.peg or 903928.3.824.peg or 903928.3.838.peg or 903928.3.999.peg.